Primary bile acid biosynthesis in Gardnerella vaginalis 0288E
Subsystem of 698952.3 (emmamglass/bacterialvaginosis_interactions), a genome-scale metabolic model of Gardnerella vaginalis 0288E. It holds 4 reactions and 1 gene.
The model file names no subsystems; reactions are grouped by the subsystem or pathway that their identifiers have in BiGG, VMH, KEGG or MetaCyc, so a group may be only a fragment of its pathway.
The model names genes by KEGG entries, such as metg:HT051_02635. These are probably homologs, not this organism's own genes.

1. Glycochenodeoxycholate amidohydrolase, EC 3.5.1.24
   Glycochenodeoxycholate + H2O <=> Chenodiol + Glycine  (cytosol)
   Genes: metg:HT051_02635

2. Glycocholate amidohydrolase, EC 3.5.1.24
   Glycocholate + H2O <=> Cholate + Glycine  (cytosol)
   Genes: metg:HT051_02635

3. Taurocholate amidohydrolase, EC 3.5.1.24
   Taurocholate + H2O <=> Taurine + Cholate  (cytosol)
   Genes: metg:HT051_02635

4. chenodeoxycholoyltaurine amidohydrolase, EC 3.5.1.24, 3.5.1.74
   Taurochenodeoxycholate + H2O <=> Taurine + Chenodiol  (cytosol)
   Genes: metg:HT051_02635